Path2Models BMID000000142178: Chloroalkane and chloroalkene degradation
Organism: butyrate-producing bacterium SSC/2
1 reaction and 1 gene.
The model assigns no subsystems; reactions are grouped by the KEGG pathway of their KEGG reaction, so a group may be only a fragment of its pathway. Arrows are two-way because the pipeline did not curate directions.

- H(+) + glycolate + Cl(-) <-> chloroacetate + H2O in the intracellular. Chloroacetic acid halidohydrolase (EC 3.8.1.10, 3.8.1.2, 3.8.1.3, 3.8.1.9), encoded by CL2_09000.